# Cardiolipin Biosynthesis CL(14:0/i-15:0/24:0/24:0) (SMP0203423)

Organism: Homo sapiens
Category: Metabolite Pathway / Metabolic

## Reactions among these elements
1. Dihydroxyacetone phosphate + NADH => Glycerol 3-phosphate + NAD; catalyst: Glycerol-3-phosphate dehydrogenase [NAD(+)], cytoplasmic (GPD1)
2. Tetradecanoyl-CoA  + Glycerol 3-phosphate => Coenzyme A + LysoPA(14:0/0:0); catalyst: Glycerol-3-phosphate acyltransferase (GPAM), glycerol-3-phosphate acyltransferase

## Proteins
Glycerol-3-phosphate dehydrogenase [NAD(+)], cytoplasmic (GPD1, P21695); 1-Acyl-sn-glycerol-3-phosphate acyltransferase epsilon (AGPAT5, Q9NUQ2); Phosphatidate cytidylyltransferase 2 (CDS2, O95674); CDP-diacylglycerol--glycerol-3-phosphate 3-phosphatidyltransferase, mitochondrial (PGS1, Q32NB8); Phosphatidylglycerophosphatase and protein-tyrosine phosphatase 1 (PTPMT1, Q8WUK0); Cardiolipin synthase (CRLS1, Q9UJA2); Glycerol-3-phosphate acyltransferase

## Genes in the diagram
GPAM

## Metabolites
CDP-DG(24:0/24:0); Coenzyme A; Cytidine monophosphate; Cytidine triphosphate; Dihydroxyacetone phosphate; Glycerol 3-phosphate; Hydrogen Ion; Isopentadecanoyl-CoA; LysoPA(14:0/0:0); NAD; NADH; PA(14:0/i-15:0); PG(16:0/16:0); Phosphate; Pyrophosphate; Tetradecanoyl-CoA ; Water

## Summary
Cardiolipin (CL) is an important component of the inner mitochondrial membrane where it constitutes about 20% of the total lipid composition. It is essential for the optimal function of numerous enzymes that are involved in mitochondrial energy metabolism (Wikipedia). Cardiolipin biosynthesis occurs mainly in the mitochondria, but there also exists an alternative synthesis route for CDP-diacylglycerol that takes place in the endoplasmic reticulum. This second route may supplement this pathway. All membrane-localized enzymes are coloured dark green in the image. First, dihydroxyacetone phosphate (or glycerone phosphate) from glycolysis is used by the cytosolic enzyme glycerol-3-phosphate dehydrogenase [NAD(+)] to synthesize sn-glycerol 3-phosphate. Second, the mitochondrial outer membrane enzyme glycerol-3-phosphate acyltransferase esterifies an acyl-group to the sn-1 position of sn-glycerol 3-phosphate to form 1-acyl-sn-glycerol 3-phosphate (lysophosphatidic acid or LPA). Third, the enzyme 1-acyl-sn-glycerol-3-phosphate acyltransferase converts LPA into phosphatidic acid (PA or 1,2-diacyl-sn-glycerol 3-phosphate) by esterifying an acyl-group to the sn-2 position of the glycerol backbone. PA is then transferred to the inner mitochondrial membrane to continue cardiolipin synthesis. Fourth, magnesium-dependent phosphatidate cytidylyltransferase catalyzes the conversion of PA into CDP-diacylglycerol. Fifth, CDP-diacylglycerol--glycerol-3-phosphate 3-phosphatidyltransferase synthesizes phosphatidylglycerophosphate (PGP). Sixth, phosphatidylglycerophosphatase and protein-tyrosine phosphatase dephosphorylates PGP to form phosphatidylglycerol (PG). Last, cardiolipin synthase catalyzes the synthesis of cardiolipin by transferring a phosphatidyl group from a second CDP-diacylglycerol to PG. It requires a divalent metal cation cofactor.

## References
PMID 16678169, PMID 21173190, PMID 22409430, PMID 18238778, PMID 16460752, PMID 24549054, PMID 7772607, PMID 14702039, PMID 17974005